One subsystem of SRR9275557.asm1 (Gibbons-Lab/2021_microbiome_course_data), a genome-scale metabolic model of an organism or community that the file does not name: 28 reactions and 32 genes.
The model file names no subsystems; reactions are grouped by the subsystem or pathway that their identifiers have in BiGG, VMH, KEGG or MetaCyc, so a group may be only a fragment of its pathway.

- L-Aspartate + GTP + IMP → N6-(1,2-Dicarboxyethyl)-AMP + GDP + 2 H+ + Phosphate in the cytosol. Adenylosuccinate synthase (EC 6.3.4.4), encoded by k141_65_72. Rhea 15753, 15754; KEGG R01135; MetaNetX MNXR95495.
- N6-(1,2-Dicarboxyethyl)-AMP ⇌ AMP + Fumarate in the cytosol. Adenylsuccinate lyase (EC 4.3.2.2), encoded by k141_42_50 or k141_55_70. Rhea 16853, 16854; KEGG R01083; MetaNetX MNXR95493.
- (S)-2-[5-Amino-1-(5-phospho-D-ribosyl)imidazole-4-carboxamido]succinate ⇌ 5-Amino-1-(5-Phospho-D-ribosyl)imidazole-4-carboxamide + Fumarate in the cytosol. Adenylosuccinate lyase (EC 4.3.2.2), encoded by k141_42_50 or k141_55_70. Rhea 23920, 23921; KEGG R04559; MetaNetX MNXR108966.
- 10-Formyltetrahydrofolate + 5-Amino-1-(5-Phospho-D-ribosyl)imidazole-4-carboxamide ⇌ 5-Formamido-1-(5-phospho-D-ribosyl)imidazole-4-carboxamide + 5,6,7,8-Tetrahydrofolate in the cytosol. Phosphoribosylaminoimidazolecarboxamide formyltransferase (EC 2.1.2.3), encoded by k141_24_29. Rhea 22192, 22193; KEGG R04560; MetaNetX MNXR95639.
- H2O + IMP ⇌ 5-Formamido-1-(5-phospho-D-ribosyl)imidazole-4-carboxamide in the cytosol. IMP cyclohydrolase (EC 2.1.2.3, 3.5.4.10), encoded by k141_24_29. Rhea 18445, 18446; KEGG R01127; MetaNetX MNXR100783.
- 10-Formyltetrahydrofolate + N1-(5-Phospho-D-ribosyl)glycinamide ⇌ N2-Formyl-N1-(5-phospho-D-ribosyl)glycinamide + H+ + 5,6,7,8-Tetrahydrofolate in the cytosol. Phosphoribosylglycinamide formyltransferase (EC 2.1.2.2), encoded by k141_55_27 or k141_55_8. Rhea 15053, 15054; KEGG R04325; MetaNetX MNXR99623.
- ATP + N2-Formyl-N1-(5-phospho-D-ribosyl)glycinamide + L-Glutamine + H2O → ADP + 2-(Formamido)-N1-(5-phospho-D-ribosyl)acetamidine + L-Glutamate + 2 H+ + Phosphate in the cytosol. Phosphoribosylformylglycinamidine synthase (EC 6.3.5.3), encoded by k141_55_25. Rhea 17129, 17130; MetaNetX MNXR138721.
- ATP + 2-(Formamido)-N1-(5-phospho-D-ribosyl)acetamidine → ADP + 5-amino-1-(5-phospho-D-ribosyl)imidazole + H+ + Phosphate in the cytosol. Phosphoribosylaminoimidazole synthase (EC 6.3.3.1), encoded by k141_55_8 or k141_55_9. Rhea 23032, 23033; MetaNetX MNXR138720.
- 5-amino-1-(5-phospho-D-ribosyl)imidazole + ATP + Bicarbonate → 5-phosphoribosyl-5-carboxyaminoimidazole + ADP + H+ + Phosphate in the cytosol. Phosphoribosylaminoimidazole carboxylase (EC 6.3.4.18), encoded by k141_32_3 or k141_55_2. Rhea 19317, 19318; MetaNetX MNXR95644.
- 5-amino-1-(5-phospho-D-ribosyl)imidazole-4-carboxylate ⇌ 5-phosphoribosyl-5-carboxyaminoimidazole in the cytosol. Phosphoribosylaminoimidazole carboxylase (mutase rxn) (EC 5.4.99.18), encoded by k141_32_3. Rhea 13193, 13194; KEGG R07405; MetaNetX MNXR95645.
- (S)-Dihydroorotate + Fumarate → Orotate + Succinate in the cytosol. Fumarate dependent DHORD (EC 1.3.98.1), encoded by k141_59_16. Rhea 30059, 30060; KEGG R01867; MetaNetX MNXR97425.
- Orotidine 5'-phosphate + Diphosphate ⇌ Orotate + 5-Phospho-alpha-D-ribose 1-diphosphate in the cytosol. Orotate phosphoribosyltransferase (EC 2.4.2.10), encoded by k141_24_33 or k141_6_35. Rhea 10380, 10381; KEGG R01870; MetaNetX MNXR102231.
- L-Glutamine + H2O + 5-Phospho-alpha-D-ribose 1-diphosphate → L-Glutamate + Diphosphate + 5-Phospho-beta-D-ribosylamine in the cytosol. Glutamine phosphoribosyldiphosphate amidotransferase (EC 2.4.2.14), encoded by k141_55_10. Rhea 14905, 14906; KEGG R01072; MetaNetX MNXR100287.
- ATP + Glycine + 5-Phospho-beta-D-ribosylamine ⇌ ADP + N1-(5-Phospho-D-ribosyl)glycinamide + H+ + Phosphate in the cytosol. Phosphoribosylglycinamide synthase (EC 6.3.4.13), encoded by k141_55_8. KEGG R04144; MetaNetX MNXR103139.
- ATP + Formate + N1-(5-Phospho-D-ribosyl)glycinamide → ADP + N2-Formyl-N1-(5-phospho-D-ribosyl)glycinamide + H+ + Phosphate in the cytosol. GAR transformylase-T (EC 2.1.2.-), encoded by k141_55_27. Rhea 24829, 24830; KEGG R06974; MetaNetX MNXR100042.
- L-Aspartate + Carbamoyl phosphate → N-Carbamoyl-L-aspartate + H+ + Phosphate in the cytosol. Aspartate carbamoyltransferase (EC 2.1.3.2), encoded by k141_52_26 or k141_6_41 or (k141_6_40 and k141_6_41). Rhea 20013, 20014; KEGG R01397; MetaNetX MNXR96080.
- (S)-Dihydroorotate + H2O ⇌ N-Carbamoyl-L-aspartate + H+ in the cytosol. Dihydroorotase (EC 3.5.2.3), encoded by k141_6_39 or k141_6_41. Rhea 24296, 24297; KEGG R01993; MetaNetX MNXR97428.
- ATP + L-Glutamine + H2O + UTP → ADP + CTP + L-Glutamate + 2 H+ + Phosphate in the cytosol. CTP synthase (glutamine) (EC 6.3.4.2), encoded by k141_22_98. Rhea 26426, 26427; KEGG R00573; MetaNetX MNXR96945.
- (S)-Dihydroorotate + Ubiquinone-8 → Orotate + Ubiquinol-8 in the cytosol. Dihydoorotic acid dehydrogenase (quinone8), encoded by k141_59_16 or k141_6_36. Rhea 28687, 28688; MetaNetX MNXR97418.
- (S)-Dihydroorotate + Menaquinone 8 → Menaquinol 8 + Orotate in the cytosol. Dihydroorotic acid (menaquinone-8), encoded by k141_59_16 or k141_6_36 or (k141_6_36 and k141_6_37). Rhea 29199, 29200; MetaNetX MNXR97421.
- (S)-Dihydroorotate + O2 → Hydrogen peroxide + Orotate in the cytosol. Dihydoorotic acid dehydrogenase  irreversible (EC 1.3.99.11), encoded by k141_6_36 and k141_6_37. Rhea 15441, 15442; MetaNetX MNXR97426.
- H2O + IMP + NAD+ → H+ + NADH + Xanthosine 5'-phosphate in the cytosol. IMP dehydrogenase (EC 1.1.1.205), encoded by k141_17_40 or k141_48_28 or (k141_17_40 and k141_48_28). Rhea 11708, 11709; KEGG R01130; MetaNetX MNXR100830.
- ATP + Ammonium + Xanthosine 5'-phosphate → AMP + GMP + 2 H+ + Diphosphate in the cytosol. GMP synthase (EC 6.3.5.2), encoded by k141_22_4 or k141_36_152. Rhea 18301, 18302; KEGG R01230; MetaNetX MNXR100383.
- DATP + GMP ⇌ DADP + GDP in the cytosol. Guanylate kinase  GMPdATP (EC 2.7.4.8), encoded by k141_52_28. MetaNetX MNXR100145.
- ATP + L-Glutamine + H2O + Xanthosine 5'-phosphate → AMP + L-Glutamate + GMP + 2 H+ + Diphosphate in the cytosol. GMP synthase (EC 6.3.5.2), encoded by k141_22_4 or k141_36_152. Rhea 11680, 11681; KEGG R01231; MetaNetX MNXR100384.
- H+ + Orotidine 5'-phosphate → CO2 + UMP in the cytosol. Orotidine-5'-phosphate decarboxylase (EC 4.1.1.23), encoded by k141_6_35 or k141_6_38. Rhea 11596, 11597; KEGG R00965; MetaNetX MNXR102190.
- 5-amino-1-(5-phospho-D-ribosyl)imidazole-4-carboxylate + L-Aspartate + ATP → (S)-2-[5-Amino-1-(5-phospho-D-ribosyl)imidazole-4-carboxamido]succinate + ADP + H+ + Phosphate in the cytosol. Phosphoribosylaminoimidazolesuccinocarboxamide synthase (EC 6.3.2.6), encoded by k141_55_26. Rhea 22628, 22629; KEGG R04591; MetaNetX MNXR108987.
- Alpha-D-Ribose 5-phosphate + Uracil ⇌ H2O + Pseudouridine 5 phosphate in the cytosol. YUMP synthetase, encoded by k141_24_26 or k141_32_59 or k141_51_1 or (k141_24_26 and k141_52_79). MetaNetX MNXR103310.

Genes: k141_42_50, k141_55_70, k141_65_72, k141_24_29, k141_32_3, k141_55_2, k141_52_26, k141_6_41, k141_6_40, k141_22_98, k141_59_16, k141_6_36, k141_6_37, k141_6_39, k141_55_27, k141_55_8, k141_52_28, k141_55_10, k141_22_4, k141_36_152, k141_17_40, k141_48_28, k141_6_35, k141_6_38, k141_24_33, k141_55_9, k141_55_26, k141_55_25, k141_24_26, k141_32_59, k141_51_1, k141_52_79

Subsystem: Purine and Pyrimidine Biosynthesis